One subsystem of AGORA2 Helicobacter pylori GAM264Ai, a genome-scale metabolic model of Helicobacter pylori GAM264Ai, version 2.01: 4 reactions and 4 genes.
Reactions are grouped by the subsystem they have in other AGORA2 strains.

reaction | equation | compartment | EC | gene rule | PMID
adenylsuccinate lyase | N6-(1,2-Dicarboxyethyl)-AMP <=> AMP + Fumarate | cytoplasm | 4.3.2.2 | WP_000893824.1 or HMPREF1420_RS09755 or HMPREF1420_RS09755 or WP_000893824.1 | -
adenylosuccinate lyase | (S)-2-[5-Amino-1-(5-phospho-D-ribosyl)imidazole-4-carboxamido]succinate <=> 5-Amino-1-(5-Phospho-D-ribosyl)imidazole-4-carboxamide + Fumarate | cytoplasm | 4.3.2.2 | HMPREF1420_RS09755 or WP_000893824.1 or WP_000893824.1 or HMPREF1420_RS09755 | -
phosphoribosylglycinamide synthetase | ATP + Glycine + 5-Phospho-beta-D-ribosylamine => ADP + N1-(5-Phospho-D-ribosyl)glycinamide + H+ + phosphate | cytoplasm | 6.3.4.13 | 1159048.3.1240.peg | -
phosphoribosylaminoimidazole synthase | ATP + 2-(Formamido)-N1-(5-phospho-D-ribosyl)acetamidine => ADP + 5-amino-1-(5-phospho-D-ribosyl)imidazole + 2 H+ + phosphate | cytoplasm | 6.3.3.1 | 1159048.3.1498_11.peg | -

Subsystem: Purine synthesis